Organism: Saccharomyces cerevisiae S288C
Source: YMDB

Reactions of these enzymes among the pathway's metabolites:
1. PA(12:0/14:1(9Z)) + Hydrogen Ion + Cytidine triphosphate => Pyrophosphate + CDP-DG(12:0/14:1(9Z)); enzyme: Phosphatidate cytidylyltransferase (CDS1), Phosphatidate cytidylyltransferase, mitochondrial (TAM41)
2. CDP-DG(12:0/14:1(9Z)) + Glycerol 3-phosphate => PGP(16:0/16:0) + Hydrogen Ion + Cytidine monophosphate; enzyme: CDP-diacylglycerol--glycerol-3-phosphate 3-phosphatidyltransferase (PGS1)
3. PGP(16:0/16:0) + water => phosphate + PG(16:0/16:0); enzyme: Phosphatidylglycerophosphatase GEP4, mitochondrial (GEP4)
4. PG(16:0/16:0) + CDP-DG(16:1(9Z)/24:0) => Cytidine monophosphate + Hydrogen Ion + CL(12:0/14:1(9Z)/16:1(9Z)/24:0); enzyme: Cardiolipin synthase (CRD1)
5. CL(12:0/14:1(9Z)/16:1(9Z)/24:0) => 1-MLCL(0:0/12:0/14:1(9Z)/16:1(9Z)); enzyme: Cld1p (N1P9W4)
6. 2-MLCL(12:0/14:1(9Z)/16:1(9Z)/0:0) => CL(12:0/14:1(9Z)/16:1(9Z)/24:0); enzyme: Taz1p (N1NWI7)

Proteins:
Probable 1-acyl-sn-glycerol-3-phosphate acyltransferase (SLC1, YDL052C, P33333); Glycerol-3-phosphate O-acyltransferase 1 (GPT1, YBL011W, P32784); Glycerol-3-phosphate O-acyltransferase 2 (GPT2, YKR067W, P36148); Lysophospholipid acyltransferase (ALE1, YOR175C, Q08548); CDP-diacylglycerol--glycerol-3-phosphate 3-phosphatidyltransferase (PGS1, YCL004W, P25578); Phosphatidate cytidylyltransferase (CDS1, YBR029C, P38221); Cardiolipin synthase (CRD1, YDL142C, Q07560); Lipase 5 (TGL5, YOR081C, Q12043); Lipase 4 (TGL4, YKR089C, P36165); Phosphatidylglycerophosphatase GEP4, mitochondrial (GEP4, YHR100C, P38812); Taz1p (N1NWI7); Cld1p (N1P9W4); Mitochondrial distribution and morphology protein 35 (MDM35, YKL053C-A, O60200); Mitochondrial distribution and morphology protein 10 (MDM10, YAL010C, P18409); Maintenance of mitochondrial morphology protein 1 (MMM1, YLL006W, P41800); Mitochondrial distribution and morphology protein 34 (MDM34, YGL219C, P53083); Phosphatidate cytidylyltransferase, mitochondrial (TAM41, YGR046W, P53230); Protein UPS1, mitochondrial (UPS1, YLR193C, Q05776); Lysophosphatidic acid:oleoyl-CoA acyltransferase 1 (LOA1, YPR139C, Q06508); Mitochondrial distribution and morphology protein 12 (MDM12, YOL009C, Q92328)

Metabolites:
Coenzyme A; Glycerol 3-phosphate; Pyrophosphate; LPA(16:0/0:0); Cytidine triphosphate; Palmityl-CoA; Dihydroxyacetone phosphate; Cytidine monophosphate; NADPH; NADP; hexadec-2-enoyl-CoA; palmitoyl-CoA; hydron; water; phosphate; PA(16:0/16:1(9Z)); CL(12:0/14:1(9Z)/16:1(9Z)/24:0); 1-MLCL(0:0/12:0/14:1(9Z)/16:1(9Z)); 2-MLCL(12:0/14:1(9Z)/16:1(9Z)/0:0); CDP-DG(12:0/14:1(9Z)); CDP-DG(16:1(9Z)/24:0); PA(12:0/14:1(9Z)); PGP(16:0/16:0); PG(16:0/16:0); Glycerone phosphate

Pathway: Cardiolipin Biosynthesis CL(12:0/14:1(9Z)/16:1(9Z)/24:0) (PW006686)